Pathway: Metabolic pathways - Agromyces archimandritae (part 7 of 7)
KEGG pathway aarc01100
Organism: Agromyces archimandritae (Prokaryotes > Bacteria > Actinomycetota > Agromyces)
The steps and any description are KEGG's general ones. This genome's genes are matched to them by orthology.

## Further reactions
- sn-Glycerol 3-phosphate <=> Glycerone phosphate. sn-Glycerol 3-phosphate + NADP+ <=> Glycerone phosphate + NADPH + H+ (R00844, EC 1.1.1.94). Catalysed by glycerol-3-phosphate dehydrogenase (NAD(P)+): G127AT_14445.
- sn-Glycerol 3-phosphate <=> Glycerol. ATP + Glycerol <=> ADP + sn-Glycerol 3-phosphate (R00847, EC 2.7.1.30). Catalysed by glycerol kinase: glpK (G127AT_00500).
- sn-Glycerol 3-phosphate <=> Glycerone phosphate. sn-Glycerol 3-phosphate + FAD <=> Glycerone phosphate + FADH2 (R00848, EC 1.1.5.3). Catalysed by glycerol-3-phosphate dehydrogenase: G127AT_04270.
- 1,2-Diacyl-sn-glycerol <=> Phosphatidate. ATP + 1,2-Diacyl-sn-glycerol <=> ADP + Phosphatidate (R02240, EC 2.7.1.107). Catalysed by diacylglycerol kinase (ATP): G127AT_14355.
- N-Acetyl-D-glucosamine 6-phosphate <=> D-Glucosamine 6-phosphate. N-Acetyl-D-glucosamine 6-phosphate + H2O <=> D-Glucosamine 6-phosphate + Acetate (R02059, EC 3.5.1.25). Catalysed by N-acetylglucosamine-6-phosphate deacetylase: nagA (G127AT_11590).
- N-Acetyl-D-glucosamine 6-phosphate <=> N-Acetylmuramic acid 6-phosphate. (R)-Lactate + N-Acetyl-D-glucosamine 6-phosphate <=> N-Acetylmuramic acid 6-phosphate + H2O (R08555, EC 4.2.1.126). Catalysed by N-acetylmuramic acid 6-phosphate etherase: G127AT_05255, murQ (G127AT_12360).
- cis-4-Hydroxy-D-proline <=> 1-Pyrroline-4-hydroxy-2-carboxylate. cis-4-Hydroxy-D-proline + Oxygen <=> 1-Pyrroline-4-hydroxy-2-carboxylate + Hydrogen peroxide (R04221, EC 1.4.3.3). Catalysed by D-amino-acid oxidase: G127AT_08190.
- Lactosylceramide <=> Globotriaosylceramide. H2O + Globotriaosylceramide <=> D-Galactose + Lactosylceramide (R05961, EC 3.2.1.22). Catalysed by alpha-galactosidase: G127AT_02795.
- Globotriaosylceramide <=> Globoside. H2O + Globoside <=> N-Acetyl-D-galactosamine + Globotriaosylceramide (R05963, EC 3.2.1.52). Catalysed by hexosaminidase: G127AT_09635.
- GM3 <=> GM2. GM2 + H2O <=> GM3 + N-Acetyl-D-galactosamine (R06004, EC 3.2.1.52). Catalysed by hexosaminidase: G127AT_09635.
- CDP-diacylglycerol <=> Phosphatidylglycerophosphate. CDP-diacylglycerol + sn-Glycerol 3-phosphate <=> CMP + Phosphatidylglycerophosphate (R01801, EC 2.7.8.5). Catalysed by CDP-diacylglycerol---glycerol-3-phosphate 3-phosphatidyltransferase: pgsA (G127AT_01925).
- CDP-diacylglycerol + Phosphatidylglycerol <=> Cardiolipin. Phosphatidylglycerol + CDP-diacylglycerol <=> Cardiolipin + CMP (R02030, EC 2.7.8.41). Catalysed by cardiolipin synthase (CMP-forming): G127AT_01305.
- Cardiolipin <=> Phosphatidylglycerol. 2 Phosphatidylglycerol <=> Cardiolipin + Glycerol (R07390, EC 2.7.8.-). Catalysed by cardiolipin synthase A/B: cls (G127AT_04915).
- D-Glucose 6-phosphate <=> D-Glucose. ATP + D-Glucose <=> ADP + D-Glucose 6-phosphate (R00299, EC 2.7.1.2). Catalysed by glucokinase: G127AT_01260, G127AT_02345, G127AT_11530.
- D-Glucose 6-phosphate <=> D-Fructose 6-phosphate (R00771, EC 5.3.1.9). Catalysed by glucose-6-phosphate isomerase: G127AT_15675.
- D-Ornithine <=> 5-Amino-2-oxopentanoic acid. D-Ornithine + H2O + Oxygen <=> 5-Amino-2-oxopentanoic acid + Ammonia + Hydrogen peroxide (R02457, EC 1.4.3.3). Catalysed by D-amino-acid oxidase: G127AT_08190.
- Lactosylceramide sulfate <=> Gangliotriaosylceramide-II3 sulfate. Gangliotriaosylceramide-II3 sulfate + H2O <=> Lactosylceramide sulfate + N-Acetyl-D-galactosamine (R12963, EC 3.2.1.52). Catalysed by hexosaminidase: G127AT_09635.
- Cys-Gly <=> Glycine + L-Cysteine. Cys-Gly + H2O <=> L-Cysteine + Glycine (R00899, EC 3.4.11.1, 3.4.11.2). Catalysed by leucyl aminopeptidase: G127AT_00605; aminopeptidase N: pepN (G127AT_00910), pepN (G127AT_15060), pepN (G127AT_15065).
- R-S-Cysteinylglycine <=> S-Substituted L-cysteine. R-S-Cysteinylglycine + H2O <=> S-Substituted L-cysteine + Glycine (R04951, EC 3.4.11.1, 3.4.11.2). Catalysed by leucyl aminopeptidase: G127AT_00605; aminopeptidase N: pepN.
- Glutathione disulfide <=> Glutathione. Hydrogen peroxide + 2 Glutathione <=> Glutathione disulfide + 2 H2O (R00274, EC 1.11.1.9). Catalysed by glutathione peroxidase: G127AT_14020.
- Peptide <=> L-Proline. Peptide + H2O <=> L-Proline + Peptide (R00135, EC 3.4.11.5). Catalysed by proline iminopeptidase: pip (G127AT_05100), G127AT_05645.
- 4-Carboxy-4-hydroxy-2-oxoadipate <=> Oxaloacetate. 4-Carboxy-4-hydroxy-2-oxoadipate <=> Oxaloacetate + Pyruvate (R00350, EC 4.1.3.17). Catalysed by 4-hydroxy-4-methyl-2-oxoglutarate aldolase: G127AT_10870, G127AT_14200.
- 4-Hydroxy-2-oxoglutarate <=> Glyoxylate. 4-Hydroxy-2-oxoglutarate <=> Pyruvate + Glyoxylate (R00470, EC 4.1.3.42). Catalysed by 2-dehydro-3-deoxyphosphogluconate aldolase / (4S)-4-hydroxy-2-oxoglutarate aldolase: G127AT_09035.
- Nitrile <=> Ammonia. Nitrile + 2 H2O <=> Carboxylate + Ammonia (R00540, EC 3.5.5.1). Catalysed by nitrilase: G127AT_03900.
- ITP <=> IMP. ITP + H2O <=> IMP + Diphosphate (R00720, EC 3.6.1.66). Catalysed by XTP/dITP diphosphohydrolase: rdgB.
- ITP <=> IDP. ATP + IDP <=> ADP + ITP (R00722, EC 2.7.4.6). Catalysed by nucleoside-diphosphate kinase: ndk.
- Ethanol <=> Acetaldehyde. Ethanol + NAD+ <=> Acetaldehyde + NADH + H+ (R00754, EC 1.1.1.1). Catalysed by alcohol dehydrogenase, propanol-preferring: G127AT_02745, G127AT_08230, G127AT_08990.
- Dolichyl phosphate D-mannose <=> GDP-mannose + Dolichyl phosphate. GDP-mannose + Dolichyl phosphate <=> GDP + Dolichyl phosphate D-mannose (R01009, EC 2.4.1.83). Catalysed by dolichol-phosphate mannosyltransferase: G127AT_08915.
- D-Ribose <=> D-Ribose 5-phosphate. ATP + D-Ribose <=> ADP + D-Ribose 5-phosphate (R01051, EC 2.7.1.15). Catalysed by ribokinase: G127AT_09045.
- Butanal <=> Butanoyl-CoA. Butanal + CoA + NAD+ <=> Butanoyl-CoA + NADH + H+ (R01172, EC 1.2.1.10). Catalysed by acetaldehyde dehydrogenase: G127AT_05525.
- O-Acetyl-L-homoserine <=> L-Homocysteine. O-Acetyl-L-homoserine + Hydrogen sulfide <=> L-Homocysteine + Acetate (R01287, EC 2.5.1.49). Catalysed by O-acetylhomoserine (thiol)-lyase: G127AT_02910, G127AT_12275.
- D-Xylose <=> D-Xylulose (R01432, EC 5.3.1.5). Catalysed by xylose isomerase: G127AT_07255.
- Deoxycytidine <=> dCMP. dCMP + H2O <=> Deoxycytidine + Orthophosphate (R01664, EC 3.1.3.5). Catalysed by 5'-nucleotidase: G127AT_06710.
- Pyridoxal <=> Pyridoxine. Pyridoxine + NADP+ <=> Pyridoxal + NADPH + H+ (R01708, EC 1.1.1.65). Catalysed by pyridoxine 4-dehydrogenase: G127AT_01525.
- O-Acetyl-L-homoserine <=> L-Homoserine. Acetyl-CoA + L-Homoserine <=> CoA + O-Acetyl-L-homoserine (R01776, EC 2.3.1.31). Catalysed by homoserine O-acetyltransferase/O-succinyltransferase: G127AT_02915.
- Quinate <=> 3-Dehydroquinate. Quinate + NAD+ <=> 3-Dehydroquinate + NADH + H+ (R01872, EC 1.1.1.24). Catalysed by quinate/shikimate dehydrogenase (NAD+): G127AT_09245.
- O-Acetyl-L-homoserine <=> L-Homocysteine. O-Acetyl-L-homoserine + Thiosulfate + Thioredoxin + H+ <=> L-Homocysteine + Sulfite + Thioredoxin disulfide + Acetate (R02026). Catalysed by cystathionine gamma-synthase: G127AT_04175, G127AT_10470; O-acetylhomoserine (thiol)-lyase: G127AT_02910, G127AT_12275.
- Imidazole-4-acetaldehyde <=> Imidazole-4-acetate. Imidazole-4-acetaldehyde + NAD+ + H2O <=> Imidazole-4-acetate + NADH + H+ (R04065, EC 1.2.1.3). Catalysed by aldehyde dehydrogenase (NAD+): G127AT_02330.
- Nicotinamide-beta-riboside <=> Nicotinamide. Nicotinamide-beta-riboside + Orthophosphate <=> Nicotinamide + alpha-D-Ribose 1-phosphate (R02294, EC 2.4.2.1). Catalysed by purine-nucleoside phosphorylase: G127AT_03525.
- Nicotinamide-beta-riboside <=> Nicotinamide D-ribonucleotide. Nicotinamide D-ribonucleotide + H2O <=> Nicotinamide-beta-riboside + Orthophosphate (R02323, EC 3.1.3.5). Catalysed by 5'-nucleotidase: G127AT_06710.
- Nicotinamide D-ribonucleotide <=> NAD+. NAD+ + H2O <=> AMP + Nicotinamide D-ribonucleotide (R00103, EC 3.6.1.22). Catalysed by NAD+ diphosphatase: nudC.
- Nicotinamide D-ribonucleotide <=> NAD+. ATP + Nicotinamide D-ribonucleotide <=> Diphosphate + NAD+ (R00137, EC 2.7.7.18). Catalysed by nicotinate-nucleotide adenylyltransferase: nadD.
- Nicotinamide D-ribonucleotide <=> Nicotinate D-ribonucleotide. Nicotinamide D-ribonucleotide + H2O <=> Nicotinate D-ribonucleotide + Ammonia (R02322, EC 3.5.1.42). Catalysed by nicotinamide-nucleotide amidase: G127AT_01920.
- L-Rhamnose <=> L-Rhamnulose (R02437, EC 5.3.1.14). Catalysed by L-rhamnose isomerase / sugar isomerase: rhaI (G127AT_09075).
- L-Rhamnulose <=> L-Rhamnulose 1-phosphate. ATP + L-Rhamnulose <=> ADP + L-Rhamnulose 1-phosphate (R03014, EC 2.7.1.5). Catalysed by rhamnulokinase: G127AT_09065.
- Deoxycytidine <=> Deoxyuridine. Deoxycytidine + H2O <=> Deoxyuridine + Ammonia (R02485, EC 3.5.4.5). Catalysed by cytidine deaminase: G127AT_03550.
- Deoxyuridine <=> dUMP. ATP + Deoxyuridine <=> ADP + dUMP (R02099, EC 2.7.1.21). Catalysed by thymidine kinase: G127AT_11340.
- Deoxyuridine <=> dUMP. dUMP + H2O <=> Deoxyuridine + Orthophosphate (R02102, EC 3.1.3.5). Catalysed by 5'-nucleotidase: G127AT_06710.
- Deoxyuridine <=> Uracil. Deoxyuridine + Orthophosphate <=> Uracil + 2-Deoxy-D-ribose 1-phosphate (R02484, EC 2.4.2.4, 2.4.2.1). Catalysed by thymidine phosphorylase: G127AT_03545; purine-nucleoside phosphorylase: G127AT_03525.
- (R)-S-Lactoylglutathione <=> Methylglyoxal. (R)-S-Lactoylglutathione <=> Glutathione + Methylglyoxal (R02530, EC 4.4.1.5). Catalysed by lactoylglutathione lyase: G127AT_07795.
- beta-D-Fructose 6-phosphate <=> alpha-D-Glucose 6-phosphate. alpha-D-Glucose 6-phosphate <=> beta-D-Fructose 6-phosphate (R02740, EC 5.3.1.9). Catalysed by glucose-6-phosphate isomerase: G127AT_15675.
- 2-Deoxy-D-ribose 5-phosphate <=> D-Glyceraldehyde 3-phosphate. 2-Deoxy-D-ribose 5-phosphate <=> D-Glyceraldehyde 3-phosphate + Acetaldehyde (R01066, EC 4.1.2.4). Catalysed by deoxyribose-phosphate aldolase: deoC (G127AT_02335).
- 2-Deoxy-D-ribose 5-phosphate <=> Deoxyribose. 2-Deoxy-D-ribose 5-phosphate + ADP <=> Deoxyribose + ATP (R02750, EC 2.7.1.15). Catalysed by ribokinase: G127AT_09045.
- 3-Oxoacyl-[acyl-carrier protein] <=> (3R)-3-Hydroxyacyl-[acyl-carrier protein]. (3R)-3-Hydroxyacyl-[acyl-carrier protein] + NADP+ <=> 3-Oxoacyl-[acyl-carrier protein] + NADPH + H+ (R02767, EC 1.1.1.100). Catalysed by 3-oxoacyl-[acyl-carrier protein] reductase: G127AT_00165, G127AT_05375, G127AT_05510, G127AT_07480.
- UDP-N-acetylmuramoyl-L-alanine <=> UDP-N-acetylmuramoyl-L-alanyl-D-glutamate. ATP + UDP-N-acetylmuramoyl-L-alanine + D-Glutamate <=> ADP + Orthophosphate + UDP-N-acetylmuramoyl-L-alanyl-D-glutamate (R02783, EC 6.3.2.9). Catalysed by UDP-N-acetylmuramoylalanine--D-glutamate ligase: G127AT_01185.
- UDP-N-acetylmuramoyl-L-alanyl-gamma-D-glutamyl-L-lysine <=> UDPMurNAc(oyl-L-Ala-D-gamma-Glu-L-Lys-D-Ala-D-Ala). ATP + UDP-N-acetylmuramoyl-L-alanyl-gamma-D-glutamyl-L-lysine + D-Alanyl-D-alanine <=> ADP + Orthophosphate + UDPMurNAc(oyl-L-Ala-D-gamma-Glu-L-Lys-D-Ala-D-Ala) (R04573, EC 6.3.2.10). Catalysed by UDP-N-acetylmuramoyl-tripeptide--D-alanyl-D-alanine ligase: G127AT_01195.
- UDPMurNAc(oyl-L-Ala-D-gamma-Glu-L-Lys-D-Ala-D-Ala) <=> MurAc(oyl-L-Ala-D-gamma-Glu-L-Lys-D-Ala-D-Ala)-diphospho-undecaprenol. UDPMurNAc(oyl-L-Ala-D-gamma-Glu-L-Lys-D-Ala-D-Ala) + di-trans,poly-cis-Undecaprenyl phosphate <=> UMP + MurAc(oyl-L-Ala-D-gamma-Glu-L-Lys-D-Ala-D-Ala)-diphospho-undecaprenol (R05629, EC 2.7.8.13). Catalysed by phospho-N-acetylmuramoyl-pentapeptide-transferase: G127AT_01190.
- MurAc(oyl-L-Ala-D-gamma-Glu-L-Lys-D-Ala-D-Ala)-diphospho-undecaprenol <=> Undecaprenyl-diphospho-N-acetylmuramoyl-(N-acetylglucosamine)-L-alanyl-gamma-D-glutamyl-L-lysyl-D-alanyl-D-alanine. MurAc(oyl-L-Ala-D-gamma-Glu-L-Lys-D-Ala-D-Ala)-diphospho-undecaprenol + UDP-N-acetyl-alpha-D-glucosamine <=> Undecaprenyl-diphospho-N-acetylmuramoyl-(N-acetylglucosamine)-L-alanyl-gamma-D-glutamyl-L-lysyl-D-alanyl-D-alanine + UDP (R05662, EC 2.4.1.227). Catalysed by UDP-N-acetylglucosamine--N-acetylmuramyl-(pentapeptide) pyrophosphoryl-undecaprenol N-acetylglucosamine transferase: G127AT_01175.
- Undecaprenyl-diphospho-N-acetylmuramoyl-(N-acetylglucosamine)-L-alanyl-gamma-D-glutamyl-L-lysyl-D-alanyl-D-alanine <=> Undecaprenyl-diphospho-N-acetylmuramoyl-(N-acetylglucosamine)-L-alanyl-D-isoglutaminyl-L-lysyl-D-alanyl-D-alanine. ATP + Undecaprenyl-diphospho-N-acetylmuramoyl-(N-acetylglucosamine)-L-alanyl-gamma-D-glutamyl-L-lysyl-D-alanyl-D-alanine + Ammonia <=> ADP + Orthophosphate + Undecaprenyl-diphospho-N-acetylmuramoyl-(N-acetylglucosamine)-L-alanyl-D-isoglutaminyl-L-lysyl-D-alanyl-D-alanine (R05030, EC 6.3.5.13). Catalysed by lipid II isoglutaminyl synthase (glutamine-hydrolysing): G127AT_00590.
- XTP <=> Xanthosine 5'-phosphate. XTP + H2O <=> Xanthosine 5'-phosphate + Diphosphate (R02720, EC 3.6.1.66). Catalysed by XTP/dITP diphosphohydrolase: rdgB.
- Pantetheine <=> Pantetheine 4'-phosphate. ATP + Pantetheine <=> ADP + Pantetheine 4'-phosphate (R02971, EC 2.7.1.33). Catalysed by type I pantothenate kinase: G127AT_04385.
- UDP-N-acetylmuramoyl-L-alanine <=> UDP-N-acetylmuramate. ATP + UDP-N-acetylmuramate + L-Alanine <=> ADP + Orthophosphate + UDP-N-acetylmuramoyl-L-alanine (R03193, EC 6.3.2.8). Catalysed by UDP-N-acetylmuramate--alanine ligase: G127AT_01170.
- O-Acetyl-L-homoserine <=> L-Cystathionine. O-Acetyl-L-homoserine + L-Cysteine <=> L-Cystathionine + Acetate (R03217, EC 2.5.1.48). Catalysed by cystathionine gamma-synthase: G127AT_04175, G127AT_10470.
- 4-Trimethylammoniobutanal <=> 4-Trimethylammoniobutanoate. 4-Trimethylammoniobutanal + NAD+ + H2O <=> 4-Trimethylammoniobutanoate + NADH + H+ (R03283, EC 1.2.1.3). Catalysed by aldehyde dehydrogenase (NAD+): G127AT_02330.
- 3-Hydroxyphenylacetate <=> 3,4-Dihydroxyphenylacetate. 3-Hydroxyphenylacetate + Oxygen + NADH + H+ <=> 3,4-Dihydroxyphenylacetate + NAD+ + H2O (R03299, EC 1.14.14.9). Catalysed by 4-hydroxyphenylacetate 3-monooxygenase: G127AT_14120.
- 2-Carboxy-2,5-dihydro-5-oxofuran-2-acetate <=> 3-Carboxy-cis,cis-muconate (R03307, EC 5.5.1.2). Catalysed by 3-carboxy-cis,cis-muconate cycloisomerase: G127AT_10990.
- 3-Carboxy-cis,cis-muconate <=> 3,4-Dihydroxybenzoate. 3,4-Dihydroxybenzoate + Oxygen <=> 3-Carboxy-cis,cis-muconate (R01631, EC 1.13.11.3). Catalysed by protocatechuate 3,4-dioxygenase, alpha subunit: pcaG (G127AT_10985); protocatechuate 3,4-dioxygenase, beta subunit: pcaH (G127AT_10980).
- Carbamate <=> Carbamoyl phosphate. ATP + Carbamate <=> ADP + Carbamoyl phosphate (R01395, EC 6.3.5.5). Catalysed by carbamoyl-phosphate synthase large subunit: carB; carbamoyl-phosphate synthase small subunit: carA.
- D-Allose 6-phosphate <=> D-Allulose 6-phosphate (R09030, EC 5.3.1.6). Catalysed by ribose 5-phosphate isomerase B: G127AT_01560, G127AT_15070.
- Aminoacetone <=> Methylglyoxal. Aminoacetone + H2O + Oxygen <=> Methylglyoxal + Ammonia + Hydrogen peroxide (R02529, EC 1.4.3.21). Catalysed by primary-amine oxidase: G127AT_03880.
- Glutaminyl-tRNA <=> L-Glutamyl-tRNA(Gln). Glutaminyl-tRNA + L-Glutamate + Orthophosphate + ADP <=> L-Glutamyl-tRNA(Gln) + L-Glutamine + ATP + H2O (R03905, EC 6.3.5.7). Catalysed by aspartyl-tRNA(Asn)/glutamyl-tRNA(Gln) amidotransferase subunit A: gatA (G127AT_14800); aspartyl-tRNA(Asn)/glutamyl-tRNA(Gln) amidotransferase subunit B: gatB (G127AT_14805); aspartyl-tRNA(Asn)/glutamyl-tRNA(Gln) amidotransferase subunit C: gatC (G127AT_14795).
- 3-Hydroxyisovaleryl-CoA <=> 3-Methylcrotonyl-CoA. 3-Hydroxyisovaleryl-CoA <=> 3-Methylcrotonyl-CoA + H2O (R04137, EC 4.2.1.17). Catalysed by 3-hydroxyacyl-CoA dehydrogenase / enoyl-CoA hydratase / 3-hydroxybutyryl-CoA epimerase: G127AT_10745.
- Globoside <=> alpha-D-Galactosyl-(1->4)-beta-D-galactosyl-(1->4)-beta-D-glucosyl-(1<->1)-ceramide. alpha-D-Galactosyl-(1->4)-beta-D-galactosyl-(1->4)-beta-D-glucosyl-(1<->1)-ceramide + N-Acetyl-D-galactosamine <=> Globoside + H2O (R04184, EC 3.2.1.52). Catalysed by hexosaminidase: G127AT_09635.
- alpha-D-Galactosyl-(1->4)-beta-D-galactosyl-(1->4)-beta-D-glucosyl-(1<->1)-ceramide <=> Lactosylceramide. alpha-D-Galactosyl-(1->4)-beta-D-galactosyl-(1->4)-beta-D-glucosyl-(1<->1)-ceramide + H2O <=> D-Galactose + Lactosylceramide (R03618, EC 3.2.1.22). Catalysed by alpha-galactosidase: G127AT_02795.
- (2S,3S)-3-Hydroxy-2-methylbutanoyl-CoA <=> 2-Methylacetoacetyl-CoA. (2S,3S)-3-Hydroxy-2-methylbutanoyl-CoA + NAD+ <=> 2-Methylacetoacetyl-CoA + NADH + H+ (R04203, EC 1.1.1.35). Catalysed by 3-hydroxyacyl-CoA dehydrogenase: G127AT_06120; 3-hydroxyacyl-CoA dehydrogenase / enoyl-CoA hydratase / 3-hydroxybutyryl-CoA epimerase: G127AT_10745.
- (2S,3S)-3-Hydroxy-2-methylbutanoyl-CoA <=> 2-Methylbut-2-enoyl-CoA. (2S,3S)-3-Hydroxy-2-methylbutanoyl-CoA <=> 2-Methylbut-2-enoyl-CoA + H2O (R04204, EC 4.2.1.17). Catalysed by 3-hydroxyacyl-CoA dehydrogenase / enoyl-CoA hydratase / 3-hydroxybutyryl-CoA epimerase: G127AT_10745.
- 2-Methylbut-2-enoyl-CoA <=> (S)-2-Methylbutanoyl-CoA. (S)-2-Methylbutanoyl-CoA + Acceptor <=> 2-Methylbut-2-enoyl-CoA + Reduced acceptor (R03172, EC 1.3.8.5, 1.3.8.7). Catalysed by acyl-CoA dehydrogenase: G127AT_04285, G127AT_07380, G127AT_07510, G127AT_10730; short-chain 2-methylacyl-CoA dehydrogenase: G127AT_02030.
- (1E)-4-Oxobut-1-ene-1,2,4-tricarboxylate <=> (1E,3E)-4-Hydroxybuta-1,3-diene-1,2,4-tricarboxylate (R07839, EC 5.3.2.8). Catalysed by 4-oxalomesaconate tautomerase: G127AT_10880.
- 4-Hydroxyphenylethanol <=> 4-Hydroxyphenylacetaldehyde. 4-Hydroxyphenylethanol + NAD+ <=> 4-Hydroxyphenylacetaldehyde + NADH + H+ (R04304, EC 1.1.1.90). Catalysed by aryl-alcohol dehydrogenase: G127AT_10720.
- 4-Carboxy-4-hydroxy-2-oxoadipate <=> (1E)-4-Oxobut-1-ene-1,2,4-tricarboxylate. 4-Carboxy-4-hydroxy-2-oxoadipate <=> (1E)-4-Oxobut-1-ene-1,2,4-tricarboxylate + H2O (R04478, EC 4.2.1.83). Catalysed by 4-oxalmesaconate hydratase: G127AT_14140, G127AT_14180; 4-oxalomesaconate hydratase: G127AT_10865.
- N-Acetyl-D-galactosaminyl-(N-acetylneuraminyl)-D-galactosyl-D-glucosylceramide <=> GM3. N-Acetyl-D-galactosaminyl-(N-acetylneuraminyl)-D-galactosyl-D-glucosylceramide + H2O <=> GM3 + N-Acetyl-D-galactosamine (R04586, EC 3.2.1.52). Catalysed by hexosaminidase: G127AT_09635.
- Phenylpropanoate <=> cis-3-(Carboxy-ethyl)-3,5-cyclo-hexadiene-1,2-diol. Phenylpropanoate + Oxygen + NADH + H+ <=> cis-3-(Carboxy-ethyl)-3,5-cyclo-hexadiene-1,2-diol + NAD+ (R06782, EC 1.14.12.19). Catalysed by 3-phenylpropionate/trans-cinnamate dioxygenase ferredoxin reductase component: G127AT_11885; 3-phenylpropionate/trans-cinnamate dioxygenase ferredoxin component: G127AT_15715.
- 5-Hydroxyindoleacetaldehyde <=> 5-Hydroxyindoleacetate. 5-Hydroxyindoleacetaldehyde + NAD+ + H2O <=> 5-Hydroxyindoleacetate + H+ + NADH (R04903, EC 1.2.1.3). Catalysed by aldehyde dehydrogenase (NAD+): G127AT_02330.
- L-Selenocysteine <=> L-Selenocystathionine. O-Phosphorylhomoserine + L-Selenocysteine <=> L-Selenocystathionine + Orthophosphate (R04944, EC 2.5.1.48). Catalysed by cystathionine gamma-synthase: G127AT_04175, G127AT_10470.
- L-Selenocystathionine <=> Selenohomocysteine. L-Selenocystathionine + H2O <=> Selenohomocysteine + Ammonia + Pyruvate (R04941, EC 4.4.1.13). Catalysed by cysteine-S-conjugate beta-lyase: G127AT_04290.
- Selenohomocysteine <=> L-Selenomethionine. Selenohomocysteine + 5-Methyltetrahydropteroyltri-L-glutamate <=> L-Selenomethionine + Tetrahydropteroyltri-L-glutamate (R09365, EC 2.1.1.14). Catalysed by 5-methyltetrahydropteroyltriglutamate--homocysteine methyltransferase: metE.
- L-Selenomethionine <=> Methaneselenol. L-Selenomethionine + H2O <=> Methaneselenol + Ammonia + 2-Oxobutanoate (R04770, EC 4.4.1.11). Catalysed by methionine-gamma-lyase: G127AT_00230.
- L-Selenomethionine <=> Selenomethionyl-tRNA(Met). ATP + L-Selenomethionine + tRNA(Met) <=> AMP + Diphosphate + Selenomethionyl-tRNA(Met) (R04773, EC 6.1.1.10). Catalysed by methionyl-tRNA synthetase: G127AT_12460.
- L-Selenocysteine <=> L-Selenocystathionine. O-Succinyl-L-homoserine + L-Selenocysteine <=> L-Selenocystathionine + Succinate (R04946, EC 2.5.1.48). Catalysed by cystathionine gamma-synthase: G127AT_04175, G127AT_10470.
- GA2 <=> Lactosylceramide. GA2 + H2O <=> Lactosylceramide + N-Acetyl-D-galactosamine (R03492, EC 3.2.1.52). Catalysed by hexosaminidase: G127AT_09635.
- trans-3-Chloroacrylic acid <=> trans-3-Chloroallyl aldehyde. trans-3-Chloroallyl aldehyde + H2O <=> trans-3-Chloroacrylic acid + 2 H+ (R05237, EC 1.2.1.3). Catalysed by aldehyde dehydrogenase (NAD+): G127AT_02330.
- trans-3-Chloroallyl aldehyde <=> trans-3-Chloro-2-propene-1-ol. trans-3-Chloro-2-propene-1-ol + NAD+ <=> trans-3-Chloroallyl aldehyde + NADH + H+ (R05233, EC 1.1.1.1). Catalysed by alcohol dehydrogenase, propanol-preferring: G127AT_02745, G127AT_08230, G127AT_08990.
- cis-3-Chloroacrylic acid <=> cis-3-Chloroallyl aldehyde. cis-3-Chloroallyl aldehyde + H2O <=> cis-3-Chloroacrylic acid + 2 H+ (R05238, EC 1.2.1.3). Catalysed by aldehyde dehydrogenase (NAD+): G127AT_02330.
- cis-3-Chloroallyl aldehyde <=> cis-3-Chloro-2-propene-1-ol. cis-3-Chloro-2-propene-1-ol + NAD+ <=> cis-3-Chloroallyl aldehyde + NADH + H+ (R05234, EC 1.1.1.1). Catalysed by alcohol dehydrogenase, propanol-preferring: G127AT_02745, G127AT_08230, G127AT_08990.
- Chloroacetic acid <=> Chloroacetaldehyde. Chloroacetaldehyde + NAD+ + H2O <=> Chloroacetic acid + NADH + H+ (R05286, EC 1.2.1.3). Catalysed by aldehyde dehydrogenase (NAD+): G127AT_02330.
- Adipate semialdehyde <=> Adipate. Adipate semialdehyde + NADP+ + H2O <=> Adipate + NADPH + H+ (R05099, EC 1.2.1.4). Catalysed by NADP-dependent aldehyde dehydrogenase: G127AT_04820.
- 4-Chlorophenol <=> 4-Chlorocatechol. 4-Chlorophenol + Oxygen + NADPH + H+ <=> 4-Chlorocatechol + NADP+ + H2O (R05441, EC 1.14.13.20). Catalysed by 2,4-dichlorophenol 6-monooxygenase: G127AT_14245.
- 4-Chlorocatechol <=> 5-Chloro-2-hydroxymuconic semialdehyde. 4-Chlorocatechol + Oxygen <=> 5-Chloro-2-hydroxymuconic semialdehyde (R05406, EC 1.13.11.2). Catalysed by catechol 2,3-dioxygenase: G127AT_06330.
- D-Galactarate <=> 5-Dehydro-4-deoxy-D-glucarate. D-Galactarate <=> 5-Dehydro-4-deoxy-D-glucarate + H2O (R05608, EC 4.2.1.42). Catalysed by L-talarate/galactarate dehydratase: G127AT_14870.
- L-Allothreonine <=> Glycine. L-Allothreonine <=> Glycine + Acetaldehyde (R06171, EC 4.1.2.48). Catalysed by threonine aldolase: G127AT_07045.
- (R)-Lipoate <=> Lipoyl-AMP. ATP + (R)-Lipoate <=> Diphosphate + Lipoyl-AMP (R07770, EC 6.3.1.20). Catalysed by lipoate---protein ligase: G127AT_09300.
- Linamarin <=> Acetone cyanohydrin. Linamarin + H2O <=> Acetone cyanohydrin + beta-D-Glucose (R10040, EC 3.2.1.21). Catalysed by beta-glucosidase: G127AT_09325, G127AT_14580.
- (S)-2-Aminobutanoate <=> 2-Oxobutanoate. (S)-2-Aminobutanoate + 2-Oxoglutarate <=> 2-Oxobutanoate + L-Glutamate (R10991, EC 2.6.1.42). Catalysed by branched-chain amino acid aminotransferase: G127AT_13960.
- (R)-Lipoate <=> Enzyme N6-(lipoyl)lysine. ATP + (R)-Lipoate + [Lipoyl-carrier protein]-L-lysine <=> Protein N6-(lipoyl)lysine + AMP + Diphosphate (R11143, EC 6.3.1.20). Catalysed by lipoate---protein ligase: G127AT_09300.
- (R)-Lipoate <=> Lipoylprotein. ATP + (R)-Lipoate + Glycine cleavage system H <=> Lipoylprotein + AMP + Diphosphate (R12433, EC 6.3.1.20). Catalysed by lipoate---protein ligase: G127AT_09300.
- Dihydrolipoate <=> Dihydrolipoyl-AMP. ATP + Dihydrolipoate <=> Dihydrolipoyl-AMP + Diphosphate (R12434). Catalysed by lipoate---protein ligase: G127AT_09300.
- Daidzin <=> Daidzein. Daidzin + H2O <=> Daidzein + beta-D-Glucose (R13051, EC 3.2.1.21). Catalysed by beta-glucosidase: G127AT_09325, G127AT_14580.
- Acyl-[acyl-carrier protein] + Malonyl-[acyl-carrier protein] <=> 3-Oxoacyl-[acyl-carrier protein] + CO2 + Acyl-carrier protein (R02768, EC 2.3.1.179). Catalysed by 3-oxoacyl-[acyl-carrier-protein] synthase II: G127AT_00725.

## Other genes on the map
- atpB (G127AT_02670): F0F1 ATP synthase subunit A [K02108]
- G127AT_02660: F0F1 ATP synthase subunit B [K02109]
- atpE (G127AT_02665): ATP synthase F0 subunit C [K02110]
- G127AT_02650: F0F1 ATP synthase subunit alpha [K02111; EC 7.1.2.2, 7.2.2.1]
- atpD (G127AT_02640): F0F1 ATP synthase subunit beta [K02112; EC 7.1.2.2, 7.2.2.1]
- G127AT_02655: F0F1 ATP synthase subunit delta [K02113]
- G127AT_02635: F0F1 ATP synthase subunit epsilon [K02114]
- G127AT_02645: F0F1 ATP synthase subunit gamma [K02115]
- ctaD (G127AT_00540): cytochrome c oxidase subunit I [K02274; EC 7.1.1.9]
- coxB (G127AT_00545): cytochrome c oxidase subunit II [K02275; EC 7.1.1.9]
- G127AT_00510: heme-copper oxidase subunit III [K02276; EC 7.1.1.9]
- G127AT_11535: glucosamine-6-phosphate deaminase [K02564; EC 3.5.99.6]
- G127AT_01205: penicillin-binding protein 2 [K03587; EC 3.4.16.4]
- G127AT_12805: NAD(P)/FAD-dependent oxidoreductase [K03885; EC 1.6.5.9]
- G127AT_00515: c-type cytochrome [K03889; EC 7.1.1.8]
- G127AT_00520: Rieske 2Fe-2S domain-containing protein [K03890; EC 7.1.1.8]
- G127AT_00525: ubiquinol-cytochrome c reductase cytochrome b subunit [K03891; EC 7.1.1.8]
- G127AT_07575: penicillin-binding protein 2 [K05364]
- G127AT_00210: D-alanyl-D-alanine carboxypeptidase [K07258; EC 3.4.16.4]
- G127AT_04060: D-alanyl-D-alanine carboxypeptidase [K07259; EC 3.4.16.4, 3.4.21.-]
- G127AT_09345: M15 family metallopeptidase [K07260; EC 3.4.17.14]
- G127AT_00535: cytochrome c oxidase subunit 4 [K27109; EC 7.1.1.9]

## Modules complete in this genome
- Valine/isoleucine biosynthesis, pyruvate => valine / 2-oxobutanoate => isoleucine (M00019)
- Serine biosynthesis, glycerate-3P => serine (M00020)
- Cysteine biosynthesis, serine => cysteine (M00021)
- GABA (gamma-Aminobutyrate) shunt (M00027)
- Tetrahydrofolate biosynthesis, GTP => THF (M00126)
- Ornithine biosynthesis, glutamate => ornithine (M00028)
- De novo purine biosynthesis, PRPP + glutamine => IMP (M00048)
- Adenine ribonucleotide biosynthesis, IMP => ADP,ATP (M00049)
- Guanine ribonucleotide biosynthesis, IMP => GDP,GTP (M00050)
- Pyrimidine ribonucleotide biosynthesis, UMP => UDP/UTP,CDP/CTP (M00052)
- Ectoine biosynthesis, aspartate => ectoine (M00033)
- Deoxyribonucleotide biosynthesis, ADP/GDP/CDP/UDP => dATP/dGTP/dCTP/dUTP (M00053)
- beta-Oxidation, acyl-CoA synthesis (M00086)
- Histidine degradation, histidine => N-formiminoglutamate => glutamate (M00045)
- Succinate dehydrogenase, prokaryotes (M00149)
- Citrate cycle, first carbon oxidation, oxaloacetate => 2-oxoglutarate (M00010)
- Citrate cycle, second carbon oxidation, 2-oxoglutarate => oxaloacetate (M00011)
- Glyoxylate cycle (M00012)
- Glycolysis, core module involving three-carbon compounds (M00002)
- Gluconeogenesis, oxaloacetate => fructose-6P (M00003)
- Pentose phosphate pathway (Pentose phosphate cycle) (M00004)
- PRPP biosynthesis, ribose-5P => PRPP (M00005)
- Pentose phosphate pathway, oxidative phase, glucose-6P => ribulose-5P (M00006)
- Glycolysis (Embden-Meyerhof pathway), glucose => pyruvate (M00001)
- NAD biosynthesis, aspartate => quinolinate => NAD (M00115)
- Pentose phosphate pathway, non-oxidative phase, fructose-6P => ribose-5P (M00007)
- Citrate cycle (TCA cycle, Krebs cycle) (M00009)
- Proline biosynthesis, glutamate => proline (M00015)
- Lysine biosynthesis, succinyl-DAP pathway, aspartate => lysine (M00016)
- Methionine biosynthesis, aspartate => homoserine => methionine (M00017)
- Threonine biosynthesis, aspartate => homoserine => threonine (M00018)
- Coenzyme A biosynthesis, pantothenate => CoA (M00120)
- Cytochrome bc1 complex respiratory unit (M00151)
- Cytochrome c oxidase, prokaryotes (M00155)
- UDP-Glc biosynthesis, Glc => UDP-Glc (M00549)
- Glycine cleavage system (M00621)
- Galactose degradation, Leloir pathway, galactose => alpha-D-glucose-1P (M00632)
- UDP-Gal biosynthesis, Gal => UDP-Gal (M00554)
- Dissimilatory nitrate reduction, nitrate => ammonia (M00530)
- Isoleucine biosynthesis, threonine => 2-oxobutanoate => isoleucine (M00570)
- F-type ATPase, prokaryotes and chloroplasts (M00157)
- Phosphate acetyltransferase-acetate kinase pathway, acetyl-CoA => acetate (M00579)
- Leucine biosynthesis, 2-oxoisovalerate => 2-oxoisocaproate (M00432)
- Pyruvate oxidation, pyruvate => acetyl-CoA (M00307)
- beta-Oxidation (M00087)
- Arginine biosynthesis, ornithine => arginine (M00844)
- Lipoic acid biosynthesis, plants and bacteria, octanoyl-ACP => dihydrolipoyl-E2/H (M00881)
- Pyrimidine deoxyribonucleotide biosynthesis, UDP => dTTP (M00938)
- Proline degradation, proline => glutamate (M00970)
- UDP-GlcNAc biosynthesis, prokaryotes, Fru-6P => UDP-GlcNAc (M00909)
- Pyridoxal phosphate biosynthesis, R5P + glyceraldehyde-3P + glutamine => pyridoxal-P (M00916)
- Thiamine salvage pathway, HMP/HET => TMP (M00899)
- UDP-MurNAc biosynthesis, Fru-6P => UDP-MurNAc (M00995)
- GDP-L-Fuc biosynthesis, GDP-Man => GDP-L-Fuc (M01016)
- Ornithine-ammonia cycle (M00978)
- UDP-Galf biosynthesis, UDP-Glc => UDP-Galf (M01004)
- Methylcitrate cycle (M00982)
- GDP-Man biosynthesis, Fru-6P => GDP-Man (M01000)

## Related pathways
- Glycolysis / Gluconeogenesis; Citrate cycle (TCA cycle); Pentose phosphate pathway; Pentose and glucuronate interconversions; Fructose and mannose metabolism; Galactose metabolism; Ascorbate and aldarate metabolism; Fatty acid biosynthesis; Fatty acid elongation; Fatty acid degradation; Ubiquinone and other terpenoid-quinone biosynthesis; Oxidative phosphorylation; Arginine biosynthesis; Purine metabolism; Pyrimidine metabolism; Alanine, aspartate and glutamate metabolism; Glycine, serine and threonine metabolism; Monobactam biosynthesis; Cysteine and methionine metabolism; Valine, leucine and isoleucine degradation; Valine, leucine and isoleucine biosynthesis; Lysine biosynthesis; Lysine degradation; Penicillin and cephalosporin biosynthesis; Arginine and proline metabolism; Carbapenem biosynthesis; Histidine metabolism; Tyrosine metabolism; Phenylalanine metabolism; Chlorocyclohexane and chlorobenzene degradation; Benzoate degradation; Tryptophan metabolism; Phenylalanine, tyrosine and tryptophan biosynthesis; Novobiocin biosynthesis; Phenazine biosynthesis; beta-Alanine metabolism; Taurine and hypotaurine metabolism; Selenocompound metabolism; Cyanoamino acid metabolism; D-Amino acid metabolism; Glutathione metabolism; Starch and sucrose metabolism; Other glycan degradation; Other types of O-glycan biosynthesis; Mannose type O-glycan biosynthesis; Amino sugar and nucleotide sugar metabolism; Streptomycin biosynthesis; Polyketide sugar unit biosynthesis; Acarbose and validamycin biosynthesis; O-Antigen nucleotide sugar biosynthesis; O-Antigen repeat unit biosynthesis; Exopolysaccharide biosynthesis; Peptidoglycan biosynthesis; Teichoic acid biosynthesis; Glycerolipid metabolism; Inositol phosphate metabolism; Glycerophospholipid metabolism; alpha-Linolenic acid metabolism; Sphingolipid metabolism; Pyruvate metabolism; Dioxin degradation; Xylene degradation; Toluene degradation; Polycyclic aromatic hydrocarbon degradation; Chloroalkane and chloroalkene degradation; Naphthalene degradation; Aminobenzoate degradation; Glyoxylate and dicarboxylate metabolism; Propanoate metabolism; Styrene degradation; Butanoate metabolism; C5-Branched dibasic acid metabolism; One carbon pool by folate; Methane metabolism; Carbon fixation by Calvin cycle; Other carbon fixation pathways; Thiamine metabolism; Riboflavin metabolism; Vitamin B6 metabolism; Nicotinate and nicotinamide metabolism; Pantothenate and CoA biosynthesis; Biotin metabolism; Lipoic acid metabolism; Folate biosynthesis; Porphyrin metabolism; Terpenoid backbone biosynthesis; Limonene degradation; Pinene, camphor and geraniol degradation; Nitrogen metabolism; Sulfur metabolism; Caprolactam degradation; Degradation of flavonoids; Biosynthesis of various plant secondary metabolites; Biosynthesis of unsaturated fatty acids; Biosynthesis of vancomycin group antibiotics; Biosynthesis of enediyne antibiotics
